A KEGG organism pathway
Organism: Cyanobacterium sp. HL-69 (Prokaryotes > Bacteria > Cyanobacteriota > Cyanobacterium) (part 1 of 6)
The steps and any description are KEGG's general ones. This genome's genes are matched to them by orthology.

Reaction sequence 1:
(1) Acetyl-[acyl-carrier protein] + Malonyl-[acyl-carrier protein] <=> Acetoacetyl-[acp]. Acetyl-[acyl-carrier protein] + Malonyl-[acyl-carrier protein] <=> Acetoacetyl-[acp] + CO2 + Acyl-carrier protein (R04355, EC 2.3.1.179). Catalysed by 3-oxoacyl-[acyl-carrier-protein] synthase II: fabF (AA637_07445), fabF-2 (AA637_10260).
(2) Acetoacetyl-[acp] <=> (3R)-3-Hydroxybutanoyl-[acyl-carrier protein]. (3R)-3-Hydroxybutanoyl-[acyl-carrier protein] + NADP+ <=> Acetoacetyl-[acp] + NADPH + H+ (R04533, EC 1.1.1.100). Catalysed by 3-oxoacyl-[acyl-carrier protein] reductase: fabG (AA637_14175).
(3) (3R)-3-Hydroxybutanoyl-[acyl-carrier protein] <=> But-2-enoyl-[acyl-carrier protein]. (3R)-3-Hydroxybutanoyl-[acyl-carrier protein] <=> But-2-enoyl-[acyl-carrier protein] + H2O (R04428, EC 4.2.1.59). Catalysed by 3-hydroxyacyl-[acyl-carrier-protein] dehydratase: fabZ (AA637_04495).
(4) But-2-enoyl-[acyl-carrier protein] <=> Butyryl-[acp]. Butyryl-[acp] + NAD+ <=> But-2-enoyl-[acyl-carrier protein] + NADH + H+ (R04429, EC 1.3.1.9). Catalysed by enoyl-[acyl-carrier protein] reductase I: fabI (AA637_09035). Alternatively: Butyryl-[acp] + NADP+ <=> But-2-enoyl-[acyl-carrier protein] + NADPH + H+ (R04430, EC 1.3.1.10). Catalysed by enoyl-[acyl-carrier protein] reductase I: fabI.
(5) Butyryl-[acp] + Malonyl-[acyl-carrier protein] <=> 3-Oxohexanoyl-[acp]. Butyryl-[acp] + Malonyl-[acyl-carrier protein] <=> 3-Oxohexanoyl-[acp] + CO2 + Acyl-carrier protein (R04952, EC 2.3.1.179). Catalysed by 3-oxoacyl-[acyl-carrier-protein] synthase II: fabF, fabF-2.
(6) 3-Oxohexanoyl-[acp] <=> (3R)-3-Hydroxyhexanoyl-[acyl-carrier protein]. (3R)-3-Hydroxyhexanoyl-[acyl-carrier protein] + NADP+ <=> 3-Oxohexanoyl-[acp] + NADPH + H+ (R04953, EC 1.1.1.100). Catalysed by 3-oxoacyl-[acyl-carrier protein] reductase: fabG.
(7) (3R)-3-Hydroxyhexanoyl-[acyl-carrier protein] <=> trans-Hex-2-enoyl-[acp]. (3R)-3-Hydroxyhexanoyl-[acyl-carrier protein] <=> trans-Hex-2-enoyl-[acp] + H2O (R04954, EC 4.2.1.59). Catalysed by 3-hydroxyacyl-[acyl-carrier-protein] dehydratase: fabZ.
(8) trans-Hex-2-enoyl-[acp] <=> Hexanoyl-[acp]. Hexanoyl-[acp] + NAD+ <=> trans-Hex-2-enoyl-[acp] + NADH + H+ (R04955, EC 1.3.1.9). Catalysed by enoyl-[acyl-carrier protein] reductase I: fabI. Alternatively: Hexanoyl-[acp] + NADP+ <=> trans-Hex-2-enoyl-[acp] + NADPH + H+ (R04956, EC 1.3.1.10). Catalysed by enoyl-[acyl-carrier protein] reductase I: fabI.
(9) Hexanoyl-[acp] + Malonyl-[acyl-carrier protein] <=> 3-Oxooctanoyl-[acp]. Hexanoyl-[acp] + Malonyl-[acyl-carrier protein] <=> 3-Oxooctanoyl-[acp] + CO2 + Acyl-carrier protein (R04957, EC 2.3.1.179). Catalysed by 3-oxoacyl-[acyl-carrier-protein] synthase II: fabF, fabF-2.
(10) 3-Oxooctanoyl-[acp] <=> (3R)-3-Hydroxyoctanoyl-[acyl-carrier protein]. (3R)-3-Hydroxyoctanoyl-[acyl-carrier protein] + NADP+ <=> 3-Oxooctanoyl-[acp] + NADPH + H+ (R04536, EC 1.1.1.100). Catalysed by 3-oxoacyl-[acyl-carrier protein] reductase: fabG.
(11) (3R)-3-Hydroxyoctanoyl-[acyl-carrier protein] <=> trans-Oct-2-enoyl-[acp]. (3R)-3-Hydroxyoctanoyl-[acyl-carrier protein] <=> trans-Oct-2-enoyl-[acp] + H2O (R04537, EC 4.2.1.59). Catalysed by 3-hydroxyacyl-[acyl-carrier-protein] dehydratase: fabZ.
(12) trans-Oct-2-enoyl-[acp] <=> Octanoyl-[acp]. Octanoyl-[acp] + NAD+ <=> trans-Oct-2-enoyl-[acp] + NADH + H+ (R04958, EC 1.3.1.9). Catalysed by enoyl-[acyl-carrier protein] reductase I: fabI. Alternatively: Octanoyl-[acp] + NADP+ <=> trans-Oct-2-enoyl-[acp] + NADPH + H+ (R04959, EC 1.3.1.10). Catalysed by enoyl-[acyl-carrier protein] reductase I: fabI.
(13) Octanoyl-[acp] + Malonyl-[acyl-carrier protein] <=> 3-Oxodecanoyl-[acp]. Octanoyl-[acp] + Malonyl-[acyl-carrier protein] <=> 3-Oxodecanoyl-[acp] + CO2 + Acyl-carrier protein (R04960, EC 2.3.1.179). Catalysed by 3-oxoacyl-[acyl-carrier-protein] synthase II: fabF, fabF-2.
(14) 3-Oxodecanoyl-[acp] <=> (3R)-3-Hydroxydecanoyl-[acyl-carrier protein]. (3R)-3-Hydroxydecanoyl-[acyl-carrier protein] + NADP+ <=> 3-Oxodecanoyl-[acp] + NADPH (R04534, EC 1.1.1.100). Catalysed by 3-oxoacyl-[acyl-carrier protein] reductase: fabG.
(15) (3R)-3-Hydroxydecanoyl-[acyl-carrier protein] <=> trans-Dec-2-enoyl-[acp]. (3R)-3-Hydroxydecanoyl-[acyl-carrier protein] <=> trans-Dec-2-enoyl-[acp] + H2O (R04535, EC 4.2.1.59). Catalysed by 3-hydroxyacyl-[acyl-carrier-protein] dehydratase: fabZ.
(16) trans-Dec-2-enoyl-[acp] <=> Decanoyl-[acp]. Decanoyl-[acp] + NAD+ <=> trans-Dec-2-enoyl-[acp] + NADH + H+ (R04961, EC 1.3.1.9). Catalysed by enoyl-[acyl-carrier protein] reductase I: fabI. Alternatively: Decanoyl-[acp] + NADP+ <=> trans-Dec-2-enoyl-[acp] + NADPH + H+ (R04962, EC 1.3.1.10). Catalysed by enoyl-[acyl-carrier protein] reductase I: fabI.
(17) Decanoyl-[acp] + Malonyl-[acyl-carrier protein] <=> 3-Oxododecanoyl-[acp]. Decanoyl-[acp] + Malonyl-[acyl-carrier protein] <=> 3-Oxododecanoyl-[acp] + CO2 + Acyl-carrier protein (R04963, EC 2.3.1.179). Catalysed by 3-oxoacyl-[acyl-carrier-protein] synthase II: fabF, fabF-2.
(18) 3-Oxododecanoyl-[acp] <=> (3R)-3-Hydroxydodecanoyl-[acyl-carrier protein]. (3R)-3-Hydroxydodecanoyl-[acyl-carrier protein] + NADP+ <=> 3-Oxododecanoyl-[acp] + NADPH + H+ (R04964, EC 1.1.1.100). Catalysed by 3-oxoacyl-[acyl-carrier protein] reductase: fabG.
(19) (3R)-3-Hydroxydodecanoyl-[acyl-carrier protein] <=> trans-Dodec-2-enoyl-[acp]. (3R)-3-Hydroxydodecanoyl-[acyl-carrier protein] <=> trans-Dodec-2-enoyl-[acp] + H2O (R04965, EC 4.2.1.59). Catalysed by 3-hydroxyacyl-[acyl-carrier-protein] dehydratase: fabZ.
(20) trans-Dodec-2-enoyl-[acp] <=> Dodecanoyl-[acyl-carrier protein]. Dodecanoyl-[acyl-carrier protein] + NAD+ <=> trans-Dodec-2-enoyl-[acp] + NADH + H+ (R04724, EC 1.3.1.9). Catalysed by enoyl-[acyl-carrier protein] reductase I: fabI. Alternatively: Dodecanoyl-[acyl-carrier protein] + NADP+ <=> trans-Dodec-2-enoyl-[acp] + NADPH + H+ (R04725, EC 1.3.1.10). Catalysed by enoyl-[acyl-carrier protein] reductase I: fabI.
(21) Dodecanoyl-[acyl-carrier protein] + Malonyl-[acyl-carrier protein] <=> 3-Oxotetradecanoyl-[acp]. Dodecanoyl-[acyl-carrier protein] + Malonyl-[acyl-carrier protein] <=> 3-Oxotetradecanoyl-[acp] + CO2 + Acyl-carrier protein (R04726, EC 2.3.1.179). Catalysed by 3-oxoacyl-[acyl-carrier-protein] synthase II: fabF, fabF-2.
(22) 3-Oxotetradecanoyl-[acp] <=> (3R)-3-Hydroxytetradecanoyl-[acyl-carrier protein]. (3R)-3-Hydroxytetradecanoyl-[acyl-carrier protein] + NADP+ <=> 3-Oxotetradecanoyl-[acp] + NADPH + H+ (R04566, EC 1.1.1.100). Catalysed by 3-oxoacyl-[acyl-carrier protein] reductase: fabG.
(23) (3R)-3-Hydroxytetradecanoyl-[acyl-carrier protein] <=> trans-Tetradec-2-enoyl-[acp]. (3R)-3-Hydroxytetradecanoyl-[acyl-carrier protein] <=> trans-Tetradec-2-enoyl-[acp] + H2O (R04568, EC 4.2.1.59). Catalysed by 3-hydroxyacyl-[acyl-carrier-protein] dehydratase: fabZ.
(24) trans-Tetradec-2-enoyl-[acp] <=> Tetradecanoyl-[acp]. Tetradecanoyl-[acp] + NAD+ <=> trans-Tetradec-2-enoyl-[acp] + NADH + H+ (R04966, EC 1.3.1.9). Catalysed by enoyl-[acyl-carrier protein] reductase I: fabI. Alternatively: Tetradecanoyl-[acp] + NADP+ <=> trans-Tetradec-2-enoyl-[acp] + NADPH + H+ (R04967, EC 1.3.1.10). Catalysed by enoyl-[acyl-carrier protein] reductase I: fabI.
(25) Tetradecanoyl-[acp] + Malonyl-[acyl-carrier protein] <=> 3-Oxohexadecanoyl-[acp]. Tetradecanoyl-[acp] + Malonyl-[acyl-carrier protein] <=> 3-Oxohexadecanoyl-[acp] + CO2 + Acyl-carrier protein (R04968, EC 2.3.1.179). Catalysed by 3-oxoacyl-[acyl-carrier-protein] synthase II: fabF, fabF-2.
(26) 3-Oxohexadecanoyl-[acp] <=> (3R)-3-Hydroxypalmitoyl-[acyl-carrier protein]. (3R)-3-Hydroxypalmitoyl-[acyl-carrier protein] + NADP+ <=> 3-Oxohexadecanoyl-[acp] + NADPH + H+ (R04543, EC 1.1.1.100). Catalysed by 3-oxoacyl-[acyl-carrier protein] reductase: fabG.
(27) (3R)-3-Hydroxypalmitoyl-[acyl-carrier protein] <=> trans-Hexadec-2-enoyl-[acp]. (3R)-3-Hydroxypalmitoyl-[acyl-carrier protein] <=> trans-Hexadec-2-enoyl-[acp] + H2O (R04544, EC 4.2.1.59). Catalysed by 3-hydroxyacyl-[acyl-carrier-protein] dehydratase: fabZ.
(28) trans-Hexadec-2-enoyl-[acp] <=> Hexadecanoyl-[acp]. Hexadecanoyl-[acp] + NAD+ <=> trans-Hexadec-2-enoyl-[acp] + NADH + H+ (R04969, EC 1.3.1.9). Catalysed by enoyl-[acyl-carrier protein] reductase I: fabI. Alternatively: Hexadecanoyl-[acp] + NADP+ <=> trans-Hexadec-2-enoyl-[acp] + NADPH + H+ (R04970, EC 1.3.1.10). Catalysed by enoyl-[acyl-carrier protein] reductase I: fabI.

Reaction sequence 2:
(1) CO2 + D-Ribulose 1,5-bisphosphate <=> 3-Phospho-D-glycerate. D-Ribulose 1,5-bisphosphate + CO2 + H2O <=> 2 3-Phospho-D-glycerate (R00024, EC 4.1.1.39). Catalysed by ribulose-bisphosphate carboxylase large chain: rbcL (AA637_07885); ribulose-bisphosphate carboxylase small chain: rbcS (AA637_07875).
(2) 3-Phospho-D-glycerate <=> 3-Phospho-D-glyceroyl phosphate. ATP + 3-Phospho-D-glycerate <=> ADP + 3-Phospho-D-glyceroyl phosphate (R01512, EC 2.7.2.3). Catalysed by phosphoglycerate kinase: pgk (AA637_00610).
(3) 3-Phospho-D-glyceroyl phosphate <=> D-Glyceraldehyde 3-phosphate. D-Glyceraldehyde 3-phosphate + Orthophosphate + NAD+ <=> 3-Phospho-D-glyceroyl phosphate + NADH + H+ (R01061, EC 1.2.1.59). Catalysed by glyceraldehyde-3-phosphate dehydrogenase (NAD(P)+) (phosphorylating): gap2 (AA637_07255). Alternatively: D-Glyceraldehyde 3-phosphate + Orthophosphate + NADP+ <=> 3-Phospho-D-glyceroyl phosphate + NADPH + H+ (R01063, EC 1.2.1.59). Catalysed by glyceraldehyde-3-phosphate dehydrogenase (NAD(P)+) (phosphorylating): gap2.
(4) D-Glyceraldehyde 3-phosphate <=> Glycerone phosphate (R01015, EC 5.3.1.1). Catalysed by triosephosphate isomerase (TIM): tpiA (AA637_03885).
(5) D-Glyceraldehyde 3-phosphate + Glycerone phosphate <=> D-Fructose 1,6-bisphosphate. D-Fructose 1,6-bisphosphate <=> Glycerone phosphate + D-Glyceraldehyde 3-phosphate (R01068, EC 4.1.2.13). Catalysed by fructose-bisphosphate aldolase, class II: fbaA (AA637_04930).
(6) D-Fructose 1,6-bisphosphate <=> D-Fructose 6-phosphate. D-Fructose 1,6-bisphosphate + H2O <=> D-Fructose 6-phosphate + Orthophosphate (R00762, EC 3.1.3.11). Catalysed by fructose-1,6-bisphosphatase I: fbp (AA637_06575); fructose-1,6-bisphosphatase II / sedoheptulose-1,7-bisphosphatase: glpX (AA637_03500).
(7) D-Fructose 6-phosphate + D-Glyceraldehyde 3-phosphate <=> D-Erythrose 4-phosphate + D-Xylulose 5-phosphate (R01067, EC 2.2.1.1). Catalysed by transketolase: tktA (AA637_07750).
(8) D-Erythrose 4-phosphate + Glycerone phosphate <=> Sedoheptulose 1,7-bisphosphate. Sedoheptulose 1,7-bisphosphate <=> Glycerone phosphate + D-Erythrose 4-phosphate (R01829, EC 4.1.2.13). Catalysed by fructose-bisphosphate aldolase, class II: fbaA.
(9) From the product of step 7: D-Erythrose 4-phosphate + D-Fructose 6-phosphate <=> Sedoheptulose 7-phosphate + D-Glyceraldehyde 3-phosphate. Sedoheptulose 7-phosphate + D-Glyceraldehyde 3-phosphate <=> D-Erythrose 4-phosphate + D-Fructose 6-phosphate (R08575, EC 2.2.1.2). Catalysed by transaldolase: talA (AA637_02260).
(10) From the product of step 8: Sedoheptulose 1,7-bisphosphate <=> Sedoheptulose 7-phosphate. Sedoheptulose 1,7-bisphosphate + H2O <=> Sedoheptulose 7-phosphate + Orthophosphate (R01845, EC 3.1.3.11, 3.1.3.37). Catalysed by fructose-1,6-bisphosphatase II / sedoheptulose-1,7-bisphosphatase: glpX.
(11) Sedoheptulose 7-phosphate + D-Glyceraldehyde 3-phosphate <=> D-Ribose 5-phosphate + D-Xylulose 5-phosphate (R01641, EC 2.2.1.1). Catalysed by transketolase: tktA.
(12) D-Ribose 5-phosphate <=> D-Ribulose 5-phosphate (R01056, EC 5.3.1.6). Catalysed by ribose 5-phosphate isomerase A: rpiA (AA637_13230).
(13) From the product of step 11: D-Xylulose 5-phosphate <=> D-Ribulose 5-phosphate. D-Ribulose 5-phosphate <=> D-Xylulose 5-phosphate (R01529, EC 5.1.3.1). Catalysed by ribulose-phosphate 3-epimerase: rpe (AA637_01085).
(14) D-Ribulose 5-phosphate <=> D-Ribulose 1,5-bisphosphate. ATP + D-Ribulose 5-phosphate <=> ADP + D-Ribulose 1,5-bisphosphate (R01523, EC 2.7.1.19). Catalysed by phosphoribulokinase: prkB (AA637_03265).

Reaction sequence 3:
(1) beta-D-Glucose 6-phosphate <=> D-Glucono-1,5-lactone 6-phosphate. beta-D-Glucose 6-phosphate + NADP+ <=> D-Glucono-1,5-lactone 6-phosphate + NADPH + H+ (R02736, EC 1.1.1.363, 1.1.1.49). Catalysed by glucose-6-phosphate 1-dehydrogenase: zwf (AA637_14510). Alternatively: beta-D-Glucose 6-phosphate + NAD+ <=> D-Glucono-1,5-lactone 6-phosphate + NADH + H+ (R10907, EC 1.1.1.363). Catalysed by glucose-6-phosphate 1-dehydrogenase: zwf.
(2) D-Glucono-1,5-lactone 6-phosphate <=> 6-Phospho-D-gluconate. D-Glucono-1,5-lactone 6-phosphate + H2O <=> 6-Phospho-D-gluconate (R02035, EC 3.1.1.31). Catalysed by 6-phosphogluconolactonase: pgl (AA637_05500).
(3) 6-Phospho-D-gluconate <=> D-Ribulose 5-phosphate. 6-Phospho-D-gluconate + NADP+ <=> D-Ribulose 5-phosphate + CO2 + NADPH + H+ (R01528, EC 1.1.1.44). Catalysed by 6-phosphogluconate dehydrogenase: gnd (AA637_05100). Alternatively: 6-Phospho-D-gluconate + NAD+ <=> D-Ribulose 5-phosphate + CO2 + NADH + H+ (R10221, EC 1.1.1.343). Catalysed by 6-phosphogluconate dehydrogenase: gnd.
(4) D-Ribulose 5-phosphate <=> D-Xylulose 5-phosphate. Reaction R01529 (rpe), as in step 13 of reaction sequence 2.
(5) From the product of step 3: D-Ribulose 5-phosphate <=> D-Ribose 5-phosphate. Reaction R01056 (rpiA), as in step 12 of reaction sequence 2.
(6) D-Ribose 5-phosphate + D-Xylulose 5-phosphate <=> Sedoheptulose 7-phosphate + D-Glyceraldehyde 3-phosphate. Reaction R01641 (tktA), as in step 11 of reaction sequence 2.
(7) Sedoheptulose 7-phosphate + D-Glyceraldehyde 3-phosphate <=> D-Erythrose 4-phosphate + D-Fructose 6-phosphate. Reaction R08575 (talA), as in step 9 of reaction sequence 2.
(8) D-Erythrose 4-phosphate + D-Xylulose 5-phosphate <=> D-Fructose 6-phosphate + D-Glyceraldehyde 3-phosphate. Reaction R01067 (tktA), as in step 7 of reaction sequence 2.
(9) D-Fructose 6-phosphate <=> alpha-D-Glucose 6-phosphate. alpha-D-Glucose 6-phosphate <=> D-Fructose 6-phosphate (R13199, EC 5.3.1.9). Catalysed by glucose-6-phosphate isomerase: pgi (AA637_04945).
(10) alpha-D-Glucose 6-phosphate <=> beta-D-Glucose 6-phosphate (R02739, EC 5.3.1.9). Catalysed by glucose-6-phosphate isomerase: pgi.

Reaction sequence 4:
(1) Pyruvate <=> (S)-2-Acetolactate. (S)-2-Acetolactate + CO2 <=> 2 Pyruvate (R00226, EC 2.2.1.6). Catalysed by acetolactate synthase I/II/III large subunit: ilvB (AA637_00355), AA637_15145; acetolactate synthase I/III small subunit: ilvN (AA637_05760).
(2) (S)-2-Acetolactate <=> 3-Hydroxy-3-methyl-2-oxobutanoic acid (R05071, EC 1.1.1.86). Catalysed by ketol-acid reductoisomerase: ilvC (AA637_08665).
(3) 3-Hydroxy-3-methyl-2-oxobutanoic acid => (R)-2,3-Dihydroxy-3-methylbutanoate. (R)-2,3-Dihydroxy-3-methylbutanoate + NADP+ <=> 3-Hydroxy-3-methyl-2-oxobutanoic acid + NADPH + H+ (R04440, EC 1.1.1.86). Catalysed by ketol-acid reductoisomerase: ilvC.
Alternative to steps 2-3: (S)-2-Acetolactate => (R)-2,3-Dihydroxy-3-methylbutanoate. (R)-2,3-Dihydroxy-3-methylbutanoate + NADP+ <=> (S)-2-Acetolactate + NADPH + H+ (R04439, EC 1.1.1.86). Catalysed by ketol-acid reductoisomerase: ilvC.
(4) (R)-2,3-Dihydroxy-3-methylbutanoate <=> 3-Methyl-2-oxobutanoic acid. (R)-2,3-Dihydroxy-3-methylbutanoate <=> 3-Methyl-2-oxobutanoic acid + H2O (R04441, EC 4.2.1.9). Catalysed by dihydroxy-acid dehydratase: ilvD (AA637_10005).
(5) 3-Methyl-2-oxobutanoic acid <=> L-Valine. L-Valine + 2-Oxoglutarate <=> 3-Methyl-2-oxobutanoic acid + L-Glutamate (R01214, EC 2.6.1.42). Catalysed by branched-chain amino acid aminotransferase: ilvE (AA637_06770).
(6) New starting compound: 2-Oxobutanoate <=> (S)-2-Aceto-2-hydroxybutanoate. Pyruvate + 2-Oxobutanoate <=> (S)-2-Aceto-2-hydroxybutanoate + CO2 (R08648, EC 2.2.1.6). Catalysed by acetolactate synthase I/II/III large subunit: ilvB, AA637_15145; acetolactate synthase I/III small subunit: ilvN.
(7) (S)-2-Aceto-2-hydroxybutanoate <=> (R)-3-Hydroxy-3-methyl-2-oxopentanoate (R05069, EC 1.1.1.86). Catalysed by ketol-acid reductoisomerase: ilvC.
(8) (R)-3-Hydroxy-3-methyl-2-oxopentanoate => (R)-2,3-Dihydroxy-3-methylpentanoate. (R)-2,3-Dihydroxy-3-methylpentanoate + NADP+ <=> (R)-3-Hydroxy-3-methyl-2-oxopentanoate + NADPH + H+ (R05068, EC 1.1.1.86). Catalysed by ketol-acid reductoisomerase: ilvC.
(9) (R)-2,3-Dihydroxy-3-methylpentanoate <=> (S)-3-Methyl-2-oxopentanoic acid. (R)-2,3-Dihydroxy-3-methylpentanoate <=> (S)-3-Methyl-2-oxopentanoic acid + H2O (R05070, EC 4.2.1.9). Catalysed by dihydroxy-acid dehydratase: ilvD.
(10) (S)-3-Methyl-2-oxopentanoic acid <=> L-Isoleucine. L-Isoleucine + 2-Oxoglutarate <=> (S)-3-Methyl-2-oxopentanoic acid + L-Glutamate (R02199, EC 2.6.1.42). Catalysed by branched-chain amino acid aminotransferase: ilvE.

Reaction sequence 5:
(1) 5-Phospho-alpha-D-ribose 1-diphosphate + L-Glutamine <=> 5-Phosphoribosylamine. 5-Phosphoribosylamine + Diphosphate + L-Glutamate <=> L-Glutamine + 5-Phospho-alpha-D-ribose 1-diphosphate + H2O (R01072, EC 2.4.2.14). Catalysed by amidophosphoribosyltransferase: purF (AA637_10950).
(2) 5-Phosphoribosylamine <=> 5'-Phosphoribosylglycinamide. ATP + 5-Phosphoribosylamine + Glycine <=> ADP + Orthophosphate + 5'-Phosphoribosylglycinamide (R04144, EC 6.3.4.13). Catalysed by phosphoribosylamine---glycine ligase: purD (AA637_09595).
(3) 5'-Phosphoribosylglycinamide <=> 5'-Phosphoribosyl-N-formylglycinamide. 10-Formyltetrahydrofolate + 5'-Phosphoribosylglycinamide <=> Tetrahydrofolate + 5'-Phosphoribosyl-N-formylglycinamide (R04325, EC 2.1.2.2). Catalysed by phosphoribosylglycinamide formyltransferase 1: purN (AA637_13450).
(4) 5'-Phosphoribosyl-N-formylglycinamide <=> 2-(Formamido)-N1-(5'-phosphoribosyl)acetamidine. ATP + 5'-Phosphoribosyl-N-formylglycinamide + L-Glutamine + H2O <=> ADP + Orthophosphate + 2-(Formamido)-N1-(5'-phosphoribosyl)acetamidine + L-Glutamate (R04463, EC 6.3.5.3). Catalysed by phosphoribosylformylglycinamidine synthase subunit PurS: purS (AA637_10330); phosphoribosylformylglycinamidine synthase subunit PurQ / glutaminase: purQ (AA637_10335); phosphoribosylformylglycinamidine synthase subunit PurL: purL (AA637_02800).
(5) 2-(Formamido)-N1-(5'-phosphoribosyl)acetamidine <=> Aminoimidazole ribotide. ATP + 2-(Formamido)-N1-(5'-phosphoribosyl)acetamidine <=> ADP + Orthophosphate + Aminoimidazole ribotide (R04208, EC 6.3.3.1). Catalysed by phosphoribosylformylglycinamidine cyclo-ligase: purM (AA637_09820).
(6) Aminoimidazole ribotide <=> 5-Carboxyamino-1-(5-phospho-D-ribosyl)imidazole. ATP + Aminoimidazole ribotide + HCO3- <=> ADP + Orthophosphate + 5-Carboxyamino-1-(5-phospho-D-ribosyl)imidazole (R07404, EC 6.3.4.18). Catalysed by 5-(carboxyamino)imidazole ribonucleotide synthase: purK (AA637_08350).
(7) 5-Carboxyamino-1-(5-phospho-D-ribosyl)imidazole <=> 1-(5-Phospho-D-ribosyl)-5-amino-4-imidazolecarboxylate (R07405, EC 5.4.99.18). Catalysed by 5-(carboxyamino)imidazole ribonucleotide mutase: purE (AA637_05340).
(8) 1-(5-Phospho-D-ribosyl)-5-amino-4-imidazolecarboxylate <=> 1-(5'-Phosphoribosyl)-5-amino-4-(N-succinocarboxamide)-imidazole. ATP + 1-(5-Phospho-D-ribosyl)-5-amino-4-imidazolecarboxylate + L-Aspartate <=> ADP + Orthophosphate + 1-(5'-Phosphoribosyl)-5-amino-4-(N-succinocarboxamide)-imidazole (R04591, EC 6.3.2.6). Catalysed by phosphoribosylaminoimidazole-succinocarboxamide synthase: purC (AA637_00215).
(9) 1-(5'-Phosphoribosyl)-5-amino-4-(N-succinocarboxamide)-imidazole <=> 1-(5'-Phosphoribosyl)-5-amino-4-imidazolecarboxamide. 1-(5'-Phosphoribosyl)-5-amino-4-(N-succinocarboxamide)-imidazole <=> Fumarate + 1-(5'-Phosphoribosyl)-5-amino-4-imidazolecarboxamide (R04559, EC 4.3.2.2). Catalysed by adenylosuccinate lyase: purB (AA637_15060).
(10) 1-(5'-Phosphoribosyl)-5-amino-4-imidazolecarboxamide <=> 1-(5'-Phosphoribosyl)-5-formamido-4-imidazolecarboxamide. 10-Formyltetrahydrofolate + 1-(5'-Phosphoribosyl)-5-amino-4-imidazolecarboxamide <=> Tetrahydrofolate + 1-(5'-Phosphoribosyl)-5-formamido-4-imidazolecarboxamide (R04560, EC 2.1.2.3). Catalysed by phosphoribosylaminoimidazolecarboxamide formyltransferase / IMP cyclohydrolase: purH (AA637_09690).
(11) 1-(5'-Phosphoribosyl)-5-formamido-4-imidazolecarboxamide <=> IMP. IMP + H2O <=> 1-(5'-Phosphoribosyl)-5-formamido-4-imidazolecarboxamide (R01127, EC 3.5.4.10). Catalysed by phosphoribosylaminoimidazolecarboxamide formyltransferase / IMP cyclohydrolase: purH.

Reaction sequence 6:
(1) alpha-D-Glucose <=> alpha-D-Glucose 6-phosphate. ATP + alpha-D-Glucose <=> ADP + alpha-D-Glucose 6-phosphate (R01786, EC 2.7.1.2). Catalysed by glucokinase: glk (AA637_12500).
(2) alpha-D-Glucose 6-phosphate <=> D-Fructose 6-phosphate. Reaction R13199 (pgi), as in step 9 of reaction sequence 3.
(3) D-Fructose 6-phosphate <=> D-Fructose 1,6-bisphosphate. ATP + D-Fructose 6-phosphate <=> ADP + D-Fructose 1,6-bisphosphate (R00756, EC 2.7.1.11). Catalysed by ATP-dependent phosphofructokinase / diphosphate-dependent phosphofructokinase: pfkA (AA637_02190).
(4) D-Fructose 1,6-bisphosphate <=> Glycerone phosphate + D-Glyceraldehyde 3-phosphate. Reaction R01068 (fbaA), as in step 5 of reaction sequence 2.
(5) Glycerone phosphate <=> D-Glyceraldehyde 3-phosphate. Reaction R01015 (tpiA), as in step 4 of reaction sequence 2.
(6) D-Glyceraldehyde 3-phosphate <=> 3-Phospho-D-glyceroyl phosphate. Reaction R01061 (gap2), as in step 3 of reaction sequence 2. Alternatively: Reaction R01063 (gap2), as in step 3 of reaction sequence 2.
(7) 3-Phospho-D-glyceroyl phosphate <=> 3-Phospho-D-glycerate. Reaction R01512 (pgk), as in step 2 of reaction sequence 2.
(8) 3-Phospho-D-glycerate <=> 2-Phospho-D-glycerate. 2-Phospho-D-glycerate <=> 3-Phospho-D-glycerate (R01518, EC 5.4.2.12). Catalysed by 2,3-bisphosphoglycerate-independent phosphoglycerate mutase: gpmI (AA637_04135).
(9) 2-Phospho-D-glycerate <=> Phosphoenolpyruvate. 2-Phospho-D-glycerate <=> Phosphoenolpyruvate + H2O (R00658, EC 4.2.1.11). Catalysed by enolase 1/2/3: eno (AA637_05090).
(10) Phosphoenolpyruvate <=> Pyruvate. ATP + Pyruvate <=> ADP + Phosphoenolpyruvate (R00200, EC 2.7.1.40). Catalysed by pyruvate kinase: pyk (AA637_00270).

Reaction sequence 7 (genes listed for only part of it):
(1) Geranylgeranyl diphosphate <=> Prephytoene diphosphate. 2 Geranylgeranyl diphosphate <=> Diphosphate + Prephytoene diphosphate (R02065, EC 2.5.1.32). Catalysed by 15-cis-phytoene synthase: crtB (AA637_04020).
(2) Prephytoene diphosphate <=> 15-cis-Phytoene. Prephytoene diphosphate <=> Diphosphate + 15-cis-Phytoene (R04218, EC 2.5.1.32). Catalysed by 15-cis-phytoene synthase: crtB.
(3) 15-cis-Phytoene <=> 15,9'-dicis-Phytofluene. 15-cis-Phytoene + Plastoquinone <=> 15,9'-dicis-Phytofluene + Plastoquinol (R09653, EC 1.3.5.5). Catalysed by 15-cis-phytoene desaturase: crtP (AA637_04015).
(4) 15,9'-dicis-Phytofluene <=> 9,15,9'-tricis-zeta-Carotene. 15,9'-dicis-Phytofluene + Plastoquinone <=> 9,15,9'-tricis-zeta-Carotene + Plastoquinol (R09654, EC 1.3.5.5). Catalysed by 15-cis-phytoene desaturase: crtP.
(5) 9,15,9'-tricis-zeta-Carotene <=> 9,9'-dicis-zeta-Carotene (R09655, EC 5.2.1.12). Catalysed by zeta-carotene isomerase: AA637_03275.
(6) 9,9'-dicis-zeta-Carotene <=> 7,9,9'-tricis-Neurosporene. 9,9'-dicis-zeta-Carotene + Quinone <=> 7,9,9'-tricis-Neurosporene + Hydroquinone (R09656, EC 1.3.5.6). Catalysed by zeta-carotene desaturase: crtQ (AA637_06790).
(7) 7,9,9'-tricis-Neurosporene <=> 7,9,7',9'-tetracis-Lycopene. 7,9,9'-tricis-Neurosporene + Quinone <=> 7,9,7',9'-tetracis-Lycopene + Hydroquinone (R09658, EC 1.3.5.6). Catalysed by zeta-carotene desaturase: crtQ.
(8) 7,9,7',9'-tetracis-Lycopene <=> Lycopene (R07512, EC 5.2.1.13). Catalysed by prolycopene isomerase: crtH (AA637_01480).
(9) From the product of step 2: 15-cis-Phytoene <=> all-trans-Phytofluene. Reaction R09692. No gene is listed for this step.
(10) all-trans-Phytofluene <=> all-trans-zeta-Carotene. all-trans-Phytofluene + Acceptor <=> all-trans-zeta-Carotene + Reduced acceptor (R04787, EC 1.3.5.5). Catalysed by 15-cis-phytoene desaturase: crtP.
(11) all-trans-zeta-Carotene <=> all-trans-Neurosporene. all-trans-zeta-Carotene + Reduced acceptor + Oxygen <=> all-trans-Neurosporene + 2 H2O + Acceptor (R04798, EC 1.3.5.6). Catalysed by zeta-carotene desaturase: crtQ.
(12) all-trans-Neurosporene <=> Lycopene. all-trans-Neurosporene + Reduced acceptor + Oxygen <=> Lycopene + Acceptor + 2 H2O (R04800, EC 1.3.5.6). Catalysed by zeta-carotene desaturase: crtQ.

Reaction sequence 8:
(1) L-Glutamate <=> L-Glutamyl-tRNA(Glu). tRNA(Glu) + L-Glutamate + ATP <=> L-Glutamyl-tRNA(Glu) + Diphosphate + AMP (R05578, EC 6.1.1.17). Catalysed by glutamyl-tRNA synthetase: gltX (AA637_08335).
(2) L-Glutamyl-tRNA(Glu) <=> (S)-4-Amino-5-oxopentanoate. L-Glutamyl-tRNA(Glu) + NADPH + H+ <=> (S)-4-Amino-5-oxopentanoate + tRNA(Glu) + NADP+ (R04109, EC 1.2.1.70). Catalysed by glutamyl-tRNA reductase: hemA (AA637_11315).
(3) (S)-4-Amino-5-oxopentanoate <=> 5-Aminolevulinate. 5-Aminolevulinate <=> (S)-4-Amino-5-oxopentanoate (R02272, EC 5.4.3.8). Catalysed by glutamate-1-semialdehyde 2,1-aminomutase: hemL (AA637_09920).
(4) 5-Aminolevulinate <=> Porphobilinogen. 2 5-Aminolevulinate <=> Porphobilinogen + 2 H2O (R00036, EC 4.2.1.24). Catalysed by porphobilinogen synthase: hemB (AA637_13110).
(5) Porphobilinogen <=> Hydroxymethylbilane. 4 Porphobilinogen + H2O <=> Hydroxymethylbilane + 4 Ammonia (R00084, EC 2.5.1.61). Catalysed by hydroxymethylbilane synthase: hemC (AA637_00025).
(6) Hydroxymethylbilane <=> Uroporphyrinogen III. Hydroxymethylbilane <=> Uroporphyrinogen III + H2O (R03165, EC 4.2.1.75). Catalysed by uroporphyrinogen-III synthase: hemD (AA637_04085).
(7) Uroporphyrinogen III <=> Coproporphyrinogen III. Uroporphyrinogen III <=> Coproporphyrinogen III + 4 CO2 (R03197, EC 4.1.1.37). Catalysed by uroporphyrinogen decarboxylase: hemE (AA637_07730).
(8) Coproporphyrinogen III <=> Protoporphyrinogen IX. Coproporphyrinogen III + Oxygen <=> Protoporphyrinogen IX + 2 CO2 + 2 H2O (R03220, EC 1.3.3.3). Catalysed by coproporphyrinogen III oxidase: hemF (AA637_00115), hemF-2 (AA637_10390).
(9) Protoporphyrinogen IX <=> Protoporphyrin. Protoporphyrinogen IX + 3 Acceptor <=> Protoporphyrin + 3 Reduced acceptor (R12605, EC 1.3.99.-). Catalysed by protoporphyrinogen IX oxidase: hemJ (AA637_08030).
(10) Protoporphyrin <=> Heme. Protoporphyrin + Fe2+ <=> Heme + 2 H+ (R00310, EC 4.98.1.1). Catalysed by protoporphyrin/coproporphyrin ferrochelatase: hemH (AA637_01145).

Reaction sequence 9:
(1) D-Glyceraldehyde 3-phosphate + Pyruvate <=> 1-Deoxy-D-xylulose 5-phosphate. Pyruvate + D-Glyceraldehyde 3-phosphate <=> 1-Deoxy-D-xylulose 5-phosphate + CO2 (R05636, EC 2.2.1.7). Catalysed by 1-deoxy-D-xylulose-5-phosphate synthase: dxs (AA637_05235).
(2) 1-Deoxy-D-xylulose 5-phosphate <=> 2-C-Methyl-D-erythritol 4-phosphate. 2-C-Methyl-D-erythritol 4-phosphate + NADP+ <=> 1-Deoxy-D-xylulose 5-phosphate + NADPH + H+ (R05688, EC 1.1.1.267). Catalysed by 1-deoxy-D-xylulose-5-phosphate reductoisomerase: dxr (AA637_09290).
(3) 2-C-Methyl-D-erythritol 4-phosphate <=> 4-(Cytidine 5'-diphospho)-2-C-methyl-D-erythritol. 2-C-Methyl-D-erythritol 4-phosphate + CTP <=> 4-(Cytidine 5'-diphospho)-2-C-methyl-D-erythritol + Diphosphate (R05633, EC 2.7.7.60). Catalysed by 2-C-methyl-D-erythritol 4-phosphate cytidylyltransferase: ispD (AA637_13515).
(4) 4-(Cytidine 5'-diphospho)-2-C-methyl-D-erythritol <=> 2-Phospho-4-(cytidine 5'-diphospho)-2-C-methyl-D-erythritol. 4-(Cytidine 5'-diphospho)-2-C-methyl-D-erythritol + ATP <=> 2-Phospho-4-(cytidine 5'-diphospho)-2-C-methyl-D-erythritol + ADP (R05634, EC 2.7.1.148). Catalysed by 4-diphosphocytidyl-2-C-methyl-D-erythritol kinase: ispE (AA637_11025).
(5) 2-Phospho-4-(cytidine 5'-diphospho)-2-C-methyl-D-erythritol <=> 2-C-Methyl-D-erythritol 2,4-cyclodiphosphate. 2-Phospho-4-(cytidine 5'-diphospho)-2-C-methyl-D-erythritol <=> 2-C-Methyl-D-erythritol 2,4-cyclodiphosphate + CMP (R05637, EC 4.6.1.12). Catalysed by 2-C-methyl-D-erythritol 2,4-cyclodiphosphate synthase: ispF (AA637_05140).
(6) 2-C-Methyl-D-erythritol 2,4-cyclodiphosphate <=> 1-Hydroxy-2-methyl-2-butenyl 4-diphosphate. 2-C-Methyl-D-erythritol 2,4-cyclodiphosphate + 2 Reduced ferredoxin <=> 1-Hydroxy-2-methyl-2-butenyl 4-diphosphate + H2O + 2 Oxidized ferredoxin (R08689, EC 1.17.7.1). Catalysed by (E)-4-hydroxy-3-methylbut-2-enyl-diphosphate synthase: ispG (AA637_08675). Alternatively: 1-Hydroxy-2-methyl-2-butenyl 4-diphosphate + H2O + Oxidized flavodoxin <=> 2-C-Methyl-D-erythritol 2,4-cyclodiphosphate + Reduced flavodoxin (R10859, EC 1.17.7.3). Catalysed by (E)-4-hydroxy-3-methylbut-2-enyl-diphosphate synthase: ispG.
(7) 1-Hydroxy-2-methyl-2-butenyl 4-diphosphate <=> Isopentenyl diphosphate. 1-Hydroxy-2-methyl-2-butenyl 4-diphosphate + 2 Reduced ferredoxin + 2 H+ <=> Isopentenyl diphosphate + 2 Oxidized ferredoxin + H2O (R05884, EC 1.17.7.4). Catalysed by 4-hydroxy-3-methylbut-2-en-1-yl diphosphate reductase: ispH (AA637_09670).
(8) Isopentenyl diphosphate <=> Dimethylallyl diphosphate (R01123, EC 5.3.3.2). Catalysed by isopentenyl-diphosphate Delta-isomerase: idi (AA637_12050).

Reaction sequence 10:
(1) L-Aspartate <=> 4-Phospho-L-aspartate. ATP + L-Aspartate <=> ADP + 4-Phospho-L-aspartate (R00480, EC 2.7.2.4). Catalysed by aspartate kinase: lysC (AA637_13295).
(2) 4-Phospho-L-aspartate <=> L-Aspartate 4-semialdehyde. L-Aspartate 4-semialdehyde + Orthophosphate + NADP+ <=> 4-Phospho-L-aspartate + NADPH + H+ (R02291, EC 1.2.1.11). Catalysed by aspartate-semialdehyde dehydrogenase: asd (AA637_07010).

Name of this pathway: Metabolic pathways - Cyanobacterium sp. HL-69
KEGG pathway cyl01100
Class: Pathway map
